# Cardiolipin Biosynthesis CL(i-13:0/a-21:0/i-16:0/i-12:0) (SMP0056420, PW057338)

Organism: Homo sapiens
Category: Disease

## Reactions and transport
1. NADH + Dihydroxyacetone phosphate + Hydrogen Ion => NAD + Glycerol 3-phosphate; catalysed by Glycerol-3-phosphate dehydrogenase [NAD(+)], cytoplasmic (GPD1)
2. Isotridecanoyl-CoA + Glycerol 3-phosphate => Coenzyme A + LPA(i-13:0/0:0); catalysed by Glycerol-3-phosphate acyltransferase 1, mitochondrial (GPAM)
3. LPA(i-13:0/0:0) + Anteisoheneicosanoyl-CoA => Coenzyme A + PA(i-13:0/a-21:0); catalysed by 1-acyl-sn-glycerol-3-phosphate acyltransferase epsilon (AGPAT5)
4. Cytidine triphosphate + PA(i-13:0/a-21:0) => Pyrophosphate + CDP-DG(i-13:0/a-21:0); catalysed by Phosphatidate cytidylyltransferase 2 (CDS2); EC 2.7.7.41
5. CDP-DG(i-13:0/a-21:0) + Glycerol 3-phosphate => Cytidine monophosphate + PGP(i-13:0/a-21:0); catalysed by CDP-diacylglycerol--glycerol-3-phosphate 3-phosphatidyltransferase, mitochondrial (PGS1); EC 2.7.8.5
6. PGP(i-13:0/a-21:0) + Water => PG(i-13:0/a-21:0) + Phosphate; catalysed by Phosphatidylglycerophosphatase and protein-tyrosine phosphatase 1 (PTPMT1)
7. CDP-DG(i-16:0/i-12:0) + PG(i-13:0/a-21:0) => Cytidine monophosphate + CL(i-13:0/a-21:0/i-16:0/i-12:0); catalysed by Cardiolipin synthase (CRLS1)

## Linked pathways
Glycolysis via Dihydroxyacetone phosphate

## Proteins
Phosphatidate cytidylyltransferase 2 (CDS2, O95674); Cardiolipin synthase (CRLS1, Q9UJA2); CDP-diacylglycerol--glycerol-3-phosphate 3-phosphatidyltransferase, mitochondrial (PGS1, Q32NB8); Glycerol-3-phosphate acyltransferase 1, mitochondrial (GPAM, Q9HCL2); Glycerol-3-phosphate dehydrogenase [NAD(+)], cytoplasmic (GPD1, P21695); Phosphatidylglycerophosphatase and protein-tyrosine phosphatase 1 (PTPMT1, Q8WUK0); 1-acyl-sn-glycerol-3-phosphate acyltransferase epsilon (AGPAT5, Q9NUQ2)

## Metabolites
Anteisoheneicosanoyl-CoA; CDP-DG(i-13:0/a-21:0); CDP-DG(i-16:0/i-12:0); CL(i-13:0/a-21:0/i-16:0/i-12:0); Coenzyme A; Cytidine monophosphate; Cytidine triphosphate; Dihydroxyacetone phosphate; Glycerol 3-phosphate; Hydrogen Ion; Isotridecanoyl-CoA; LPA(i-13:0/0:0); NAD; NADH; PA(i-13:0/a-21:0); PG(i-13:0/a-21:0); PGP(i-13:0/a-21:0); Phosphate; Pyrophosphate; Water

## Summary
Cardiolipin (CL) is an important component of the inner mitochondrial membrane where it constitutes about 20% of the total lipid composition. It is essential for the optimal function of numerous enzymes that are involved in mitochondrial energy metabolism. (Wikipedia) Cardiolipin biosynthesis occurs mainly in the mitochondria, but there also exists an alternative synthesis route for CDP-diacylglycerol that takes place in the endoplasmic reticulum. This second route may supplement this pathway. All membrane-localized enzymes are coloured dark green in the image. First, dihydroxyacetone phosphate (or glycerone phosphate) from glycolysis is used by the cytosolic enzyme glycerol-3-phosphate dehydrogenase [NAD(+)] to synthesize sn-glycerol 3-phosphate. Second, the mitochondrial outer membrane enzyme glycerol-3-phosphate acyltransferase esterifies an acyl-group to the sn-1 position of sn-glycerol 3-phosphate to form 1-acyl-sn-glycerol 3-phosphate (lysophosphatidic acid or LPA). Third, the enzyme 1-acyl-sn-glycerol-3-phosphate acyltransferase converts LPA into phosphatidic acid (PA or 1,2-diacyl-sn-glycerol 3-phosphate) by esterifying an acyl-group to the sn-2 position of the glycerol backbone. PA is then transferred to the inner mitochondrial membrane to continue cardiolipin synthesis. Fourth, magnesium-dependent phosphatidate cytidylyltransferase catalyzes the conversion of PA into CDP-diacylglycerol. Fifth, CDP-diacylglycerol--glycerol-3-phosphate 3-phosphatidyltransferase synthesizes phosphatidylglycerophosphate (PGP). Sixth, phosphatidylglycerophosphatase and protein-tyrosine phosphatase dephosphorylates PGP to form phosphatidylglycerol (PG). Last, cardiolipin synthase catalyzes the synthesis of cardiolipin by transferring a phosphatidyl group from a second CDP-diacylglycerol to PG. It requires a divalent metal cation cofactor. Newly synthesized cardiolipins undergo remodeling, a process carried out by the enzyme tafazzin. A mutated tafazzin gene disrupts this post-synthetic remodeling and causes Barth syndrome (BTHS), an X-linked human disease (PMID: 16973164). BTHS patients seem to lack acyl specificity and consequently, many potential cardiolipin species can exist (PMID: 16226238).

## References
PMID 16678169, PMID 21173190, PMID 22409430, PMID 18238778, PMID 16460752, PMID 24549054, PMID 7772607, PMID 14702039, PMID 17974005